One subsystem of 164 (SBRG/bigg_models), a genome-scale metabolic model of an organism or community that the file does not name: 298 reactions and 191 genes (part 2 of 2).

reaction | equation | compartment | EC | gene rule | PMID
Inosine transport in via proton symport (periplasm) | Inosine [periplasm] + H+ [periplasm] => H+ [cytosol] + Inosine [cytosol] | several | - | SFxv_3242 | -
Isethionate transport via ABC system (periplasm) | ATP [cytosol] + H2O [cytosol] + Isethionic acid [periplasm] => H+ [cytosol] + Isethionic acid [cytosol] + Phosphate [cytosol] + ADP [cytosol] | several | - | SFxv_0267 and SFxv_0266 and SFxv_0265 | -
KDO(2)-lipid IV A transport via ABC system (periplasm) | ATP [cytosol] + KDO(2)-lipid IV(A) [cytosol] + H2O [cytosol] => H+ [cytosol] + Phosphate [cytosol] + KDO(2)-lipid IV(A) [periplasm] + ADP [cytosol] | several | - | SFxv_0985 | -
L-LACt2rpp | L-Lactate [periplasm] + H+ [periplasm] <=> H+ [cytosol] + L-Lactate [cytosol] | several | - | SFxv_3970 or SFxv_3308 | -
L-alanyl-D-glutamate transport in via proton symport (periplasm) | H+ [periplasm] + L-alanine-D-glutamate [periplasm] => L-alanine-D-glutamate [cytosol] + H+ [cytosol] | several | - | SFxv_1861 or SFxv_3843 or SFxv_0648 | -
L-alanyl-L-glutamate transport in via proton symport (periplasm) | H+ [periplasm] + L-alanine-L-glutamate [periplasm] => H+ [cytosol] + L-alanine-L-glutamate [cytosol] | several | - | SFxv_1861 or SFxv_3843 or SFxv_0648 | -
Lactose transport via proton aniport (periplasm) | Lactose [cytosol] + H+ [periplasm] => Lactose [periplasm] + H+ [cytosol] | several | - | SFxv_2488 or SFxv_0069 or SFxv_1756 | -
L-leucine transport via ABC system (periplasm) | ATP [cytosol] + H2O [cytosol] + L-Leucine [periplasm] => H+ [cytosol] + ADP [cytosol] + L-Leucine [cytosol] + Phosphate [cytosol] | several | - | (SFxv_3788 and SFxv_3789 and SFxv_3791 and SFxv_3794 and SFxv_3790) or (SFxv_3788 and SFxv_3789 and SFxv_3791 and SFxv_3792 and SFxv_3790) | -
L-leucine reversible transport via proton symport (periplasm) | L-Leucine [periplasm] + H+ [periplasm] <=> H+ [cytosol] + L-Leucine [cytosol] | several | - | SFxv_0378 | -
Lipoate transport via proton symport (periplasm) | H+ [periplasm] + Lipoate [periplasm] => H+ [cytosol] + Lipoate [cytosol] | several | - | - | -
L-Lyxose transport via proton symport (periplasm) | L-Lyxose [periplasm] + H+ [periplasm] => H+ [cytosol] + L-Lyxose [cytosol] | several | - | SFxv_4343 | -
D-Malate transport via proton symport (2 H) (periplasm) | 2 H+ [periplasm] + D-Malate [periplasm] => D-Malate [cytosol] + 2 H+ [cytosol] | several | - | SFxv_3881 | -
Maltohexaose transport via ABC system (periplasm) | Maltohexaose [periplasm] + ATP [cytosol] + H2O [cytosol] => H+ [cytosol] + ADP [cytosol] + Maltohexaose [cytosol] + Phosphate [cytosol] | several | - | SFxv_4547 and SFxv_4548 and SFxv_4549 and SFxv_4546 | -
Maltopentaose transport via ABC system (periplasm) | Maltopentaose [periplasm] + H2O [cytosol] + ATP [cytosol] => H+ [cytosol] + Maltopentaose [cytosol] + ADP [cytosol] + Phosphate [cytosol] | several | - | SFxv_4547 and SFxv_4548 and SFxv_4549 and SFxv_4546 | -
Maltotriose transport via ABC system (periplasm) | ATP [cytosol] + H2O [cytosol] + Maltotriose [periplasm] => H+ [cytosol] + Maltotriose [cytosol] + Phosphate [cytosol] + ADP [cytosol] | several | 3.6.3 | SFxv_4547 and SFxv_4548 and SFxv_4549 and SFxv_4546 | -
Maltotetraose transport via ABC system (periplasm) | H2O [cytosol] + Maltotetraose [periplasm] + ATP [cytosol] => H+ [cytosol] + ADP [cytosol] + Phosphate [cytosol] + Maltotetraose [cytosol] | several | 3.6.3 | SFxv_4547 and SFxv_4548 and SFxv_4549 and SFxv_4546 | -
Maltose transport via ABC system (periplasm) | ATP [cytosol] + Maltose [periplasm] + H2O [cytosol] => H+ [cytosol] + Maltose [cytosol] + Phosphate [cytosol] + ADP [cytosol] | several | 3.6.3.19 | SFxv_4547 and SFxv_4548 and SFxv_4549 and SFxv_4546 | -
Maltose transport via PEP:Pyr PTS (periplasm) | Maltose [periplasm] + Phosphoenolpyruvate [cytosol] => Maltose 6'-phosphate [cytosol] + Pyruvate [cytosol] | several | - | SFxv_2721 and SFxv_1847 and SFxv_2719 and SFxv_2720 | -
Mannose-6-phosphate transport via phosphate antiport (periplasm) | D-Mannose 6-phosphate [periplasm] + 2 Phosphate [cytosol] => D-Mannose 6-phosphate [cytosol] + 2 Phosphate [periplasm] | several | - | SFxv_4127 | -
2-O-alpha-mannosyl-D-glycerate transport via PEP:Pyr PTS (periplasm) | Phosphoenolpyruvate [cytosol] + 2(alpha-D-Mannosyl)-D-glycerate [periplasm] => 2(alpha-D-Mannosyl-6-phosphate)-D-glycerate [cytosol] + Pyruvate [cytosol] | several | - | SFxv_0624 and SFxv_2719 and SFxv_2720 | -
D-mannose transport via PEP:Pyr PTS (periplasm) | Phosphoenolpyruvate [cytosol] + D-Mannose [periplasm] => Pyruvate [cytosol] + D-Mannose 6-phosphate [cytosol] | several | - | SFxv_1598 and SFxv_1597 and SFxv_1596 and SFxv_2719 and SFxv_2720 | -
Methanol reversible transport via diffusion (periplasm) | Methanol [periplasm] <=> Methanol [cytosol] | several | - | none (spontaneous) | -
D-methionine transport via ABC system (periplasm) | H2O [cytosol] + ATP [cytosol] + D-Methionine [periplasm] => H+ [cytosol] + ADP [cytosol] + D-Methionine [cytosol] + Phosphate [cytosol] | several | - | SFxv_0199 and SFxv_0200 and SFxv_0198 | -
L-methionine S-oxide transport via ABC system (periplasm) | L-Methionine Sulfoxide [periplasm] + H2O [cytosol] + ATP [cytosol] => ADP [cytosol] + H+ [cytosol] + L-Methionine Sulfoxide [cytosol] + Phosphate [cytosol] | several | - | - | -
L-methionine R-oxide transport via ABC system (periplasm) | L-methionine-R-sulfoxide [periplasm] + H2O [cytosol] + ATP [cytosol] => H+ [cytosol] + L-methionine-R-sulfoxide [cytosol] + ADP [cytosol] + Phosphate [cytosol] | several | - | - | -
L-methionine transport via ABC system (periplasm) | ATP [cytosol] + H2O [cytosol] + L-Methionine [periplasm] => H+ [cytosol] + Phosphate [cytosol] + L-Methionine [cytosol] + ADP [cytosol] | several | - | SFxv_0199 and SFxv_0200 and SFxv_0198 | -
Mannitol transport via PEP:Pyr PTS (periplasm) | Phosphoenolpyruvate [cytosol] + D-Mannitol [periplasm] => Pyruvate [cytosol] + D-Mannitol 1-phosphate [cytosol] | several | - | SFxv_3960 and SFxv_2719 and SFxv_2720 | -
Manganese (Mn+2) transport in via proton symport (periplasm) | H+ [periplasm] + Mn2+ [periplasm] => H+ [cytosol] + Mn2+ [cytosol] | several | - | SFxv_2704 | -
Nicotinic acid uptake (periplasm) | Nicotinate [periplasm] => Nicotinate [cytosol] | several | - | - | -
NMN permease (periplasm) | NMN [periplasm] => NMN [cytosol] | several | - | SFxv_0609 | -
NMN transport via NMN glycohydrolase (periplasm) | H2O [cytosol] + NMN [periplasm] => H+ [cytosol] + alpha-D-Ribose 5-phosphate [cytosol] + Nicotinamide [cytosol] | several | 3.2.2.14 | - | -
Orotate transport via proton symport (2 H) (periplasm) | 2 H+ [periplasm] + Orotate [periplasm] => Orotate [cytosol] + 2 H+ [cytosol] | several | - | SFxv_3881 | -
Phosphatidate transport via ABC system (n-C12:0, periplasm) | ATP [cytosol] + H2O [cytosol] + 1,2-didodecanoyl-sn-glycerol 3-phosphate [cytosol] => H+ [cytosol] + 1,2-didodecanoyl-sn-glycerol 3-phosphate [periplasm] + Phosphate [cytosol] + ADP [cytosol] | several | - | SFxv_0985 | -
Phosphatidate transport via ABC system (n-C14:0, periplasm) | H2O [cytosol] + ATP [cytosol] + 1,2-ditetradecanoyl-sn-glycerol 3-phosphate [cytosol] => H+ [cytosol] + 1,2-ditetradecanoyl-sn-glycerol 3-phosphate [periplasm] + Phosphate [cytosol] + ADP [cytosol] | several | - | SFxv_0985 | -
Phosphatidate transport via ABC system (n-C14:1, periplasm) | 1,2-ditetradec-7-enoyl-sn-glycerol 3-phosphate [cytosol] + H2O [cytosol] + ATP [cytosol] => H+ [cytosol] + ADP [cytosol] + 1,2-ditetradec-7-enoyl-sn-glycerol 3-phosphate [periplasm] + Phosphate [cytosol] | several | - | SFxv_0985 | -
Phosphatidate transport via ABC system (n-C16:0, periplasm) | 1,2-dihexadecanoyl-sn-glycerol 3-phosphate [cytosol] + H2O [cytosol] + ATP [cytosol] => H+ [cytosol] + ADP [cytosol] + 1,2-dihexadecanoyl-sn-glycerol 3-phosphate [periplasm] + Phosphate [cytosol] | several | - | SFxv_0985 | -
Phosphatidate transport via ABC system (n-C16:1, periplasm) | H2O [cytosol] + 1,2-dihexadec-9-enoyl-sn-glycerol 3-phosphate [cytosol] + ATP [cytosol] => H+ [cytosol] + ADP [cytosol] + Phosphate [cytosol] + 1,2-dihexadec-9-enoyl-sn-glycerol 3-phosphate [periplasm] | several | - | SFxv_0985 | -
Phosphatidate transport via ABC system (n-C18:0, periplasm) | ATP [cytosol] + H2O [cytosol] + 1,2-dioctadecanoyl-sn-glycerol 3-phosphate [cytosol] => H+ [cytosol] + ADP [cytosol] + Phosphate [cytosol] + 1,2-dioctadecanoyl-sn-glycerol 3-phosphate [periplasm] | several | - | SFxv_0985 | -
Phosphatidate transport via ABC system (n-C18:1, periplasm) | ATP [cytosol] + H2O [cytosol] + 1,2-dioctadec-11-enoyl-sn-glycerol 3-phosphate [cytosol] => 1,2-dioctadec-11-enoyl-sn-glycerol 3-phosphate [periplasm] + ADP [cytosol] + Phosphate [cytosol] + H+ [cytosol] | several | - | SFxv_0985 | -
Phenylacetaldehyde reversible transport via proton symport (periplasm) | Phenylacetaldehyde [periplasm] + H+ [periplasm] <=> Phenylacetaldehyde [cytosol] + H+ [cytosol] | several | - | - | -
Phosphatidylethanolamine transport via ABC system (n-C12:0, periplasm) | ATP [cytosol] + H2O [cytosol] + phosphatidylethanolamine (didodecanoyl, n-C12:0) [cytosol] => H+ [cytosol] + phosphatidylethanolamine (didodecanoyl, n-C12:0) [periplasm] + Phosphate [cytosol] + ADP [cytosol] | several | - | SFxv_0985 | -
Phosphatidylethanolamine transport via ABC system (n-C14:0, periplasm) | ATP [cytosol] + H2O [cytosol] + phosphatidylethanolamine (ditetradecanoyl, n-C14:0) [cytosol] => H+ [cytosol] + ADP [cytosol] + Phosphate [cytosol] + phosphatidylethanolamine (ditetradecanoyl, n-C14:0) [periplasm] | several | - | SFxv_0985 | -
Phosphatidylethanolamine transport via ABC system (n-C14:1, periplasm) | ATP [cytosol] + H2O [cytosol] + phosphatidylethanolamine (ditetradec-7-enoyl, n-C14:1) [cytosol] => H+ [cytosol] + ADP [cytosol] + phosphatidylethanolamine (ditetradec-7-enoyl, n-C14:1) [periplasm] + Phosphate [cytosol] | several | - | SFxv_0985 | -
Phosphatidylethanolamine transport via ABC system (n-C16:0, periplasm) | H2O [cytosol] + phosphatidylethanolamine (dihexadecanoyl, n-C16:0) [cytosol] + ATP [cytosol] => H+ [cytosol] + ADP [cytosol] + phosphatidylethanolamine (dihexadecanoyl, n-C16:0) [periplasm] + Phosphate [cytosol] | several | - | SFxv_0985 | -
Phosphatidylethanolamine transport via ABC system (n-C16:1, periplasm) | phosphatidylethanolamine (dihexadec-9enoyl, n-C16:1) [cytosol] + H2O [cytosol] + ATP [cytosol] => H+ [cytosol] + ADP [cytosol] + Phosphate [cytosol] + phosphatidylethanolamine (dihexadec-9enoyl, n-C16:1) [periplasm] | several | - | SFxv_0985 | -
Phosphatidylethanolamine transport via ABC system (n-C18:0, periplasm) | phosphatidylethanolamine (dioctadecanoyl, n-C18:0) [cytosol] + H2O [cytosol] + ATP [cytosol] => H+ [cytosol] + ADP [cytosol] + phosphatidylethanolamine (dioctadecanoyl, n-C18:0) [periplasm] + Phosphate [cytosol] | several | - | SFxv_0985 | -
Phosphatidylethanolamine transport via ABC system (n-C18:1, periplasm) | H2O [cytosol] + ATP [cytosol] + phosphatidylethanolamine (dioctadec-11-enoyl, n-C18:1) [cytosol] => H+ [cytosol] + ADP [cytosol] + phosphatidylethanolamine (dioctadec-11-enoyl, n-C18:1) [periplasm] + Phosphate [cytosol] | several | - | SFxv_0985 | -
Phosphatidylglycerol transport via ABC system (n-C12:0, periplasm) | ATP [cytosol] + H2O [cytosol] + Phosphatidylglycerol (didodecanoyl, n-C12:0) [cytosol] => H+ [cytosol] + Phosphatidylglycerol (didodecanoyl, n-C12:0) [periplasm] + Phosphate [cytosol] + ADP [cytosol] | several | - | SFxv_0985 | -
Phosphatidylglycerol transport via ABC system (n-C14:0, periplasm) | H2O [cytosol] + ATP [cytosol] + Phosphatidylglycerol (ditetradecanoyl, n-C14:0) [cytosol] => H+ [cytosol] + Phosphatidylglycerol (ditetradecanoyl, n-C14:0) [periplasm] + ADP [cytosol] + Phosphate [cytosol] | several | - | SFxv_0985 | -
Phosphatidylglycerol transport via ABC system (n-C14:1, periplasm) | Phosphatidylglycerol (ditetradec-7-enoyl, n-C14:1) [cytosol] + ATP [cytosol] + H2O [cytosol] => ADP [cytosol] + H+ [cytosol] + Phosphatidylglycerol (ditetradec-7-enoyl, n-C14:1) [periplasm] + Phosphate [cytosol] | several | - | SFxv_0985 | -
Phosphatidylglycerol transport via ABC system (n-C16:0, periplasm) | ATP [cytosol] + H2O [cytosol] + Phosphatidylglycerol (dihexadecanoyl, n-C16:0) [cytosol] => H+ [cytosol] + Phosphatidylglycerol (dihexadecanoyl, n-C16:0) [periplasm] + Phosphate [cytosol] + ADP [cytosol] | several | - | SFxv_0985 | -
Phosphatidylglycerol transport via ABC system (n-C16:1, periplasm) | ATP [cytosol] + H2O [cytosol] + Phosphatidylglycerol (dihexadec-9-enoyl, n-C16:1) [cytosol] => H+ [cytosol] + Phosphate [cytosol] + Phosphatidylglycerol (dihexadec-9-enoyl, n-C16:1) [periplasm] + ADP [cytosol] | several | - | SFxv_0985 | -
Phosphatidylglycerol transport via ABC system (n-C18:0, periplasm) | ATP [cytosol] + Phosphatidylglycerol (dioctadecanoyl, n-C18:0) [cytosol] + H2O [cytosol] => H+ [cytosol] + Phosphate [cytosol] + Phosphatidylglycerol (dioctadecanoyl, n-C18:0) [periplasm] + ADP [cytosol] | several | - | SFxv_0985 | -
Phosphatidylglycerol transport via ABC system (n-C18:1, periplasm) | H2O [cytosol] + ATP [cytosol] + Phosphatidylglycerol (dioctadec-11-enoyl, n-C18:1) [cytosol] => H+ [cytosol] + ADP [cytosol] + Phosphate [cytosol] + Phosphatidylglycerol (dioctadec-11-enoyl, n-C18:1) [periplasm] | several | - | SFxv_0985 | -
Phosphatidylglycerophosphate transport via ABC system (n-C12:0, periplasm) | ATP [cytosol] + Phosphatidylglycerophosphate (didodecanoyl, n-C12:0) [cytosol] + H2O [cytosol] => H+ [cytosol] + Phosphate [cytosol] + Phosphatidylglycerophosphate (didodecanoyl, n-C12:0) [periplasm] + ADP [cytosol] | several | - | SFxv_0985 | -
Phosphatidylglycerophosphate transport via ABC system (n-C14:0, periplasm) | H2O [cytosol] + Phosphatidylglycerophosphate (ditetradecanoyl, n-C14:0) [cytosol] + ATP [cytosol] => H+ [cytosol] + ADP [cytosol] + Phosphate [cytosol] + Phosphatidylglycerophosphate (ditetradecanoyl, n-C14:0) [periplasm] | several | - | SFxv_0985 | -
Phosphatidylglycerophosphate transport via ABC system (n-C14:1, periplasm) | Phosphatidylglycerophosphate (ditetradec-7-enoyl, n-C14:1) [cytosol] + H2O [cytosol] + ATP [cytosol] => H+ [cytosol] + ADP [cytosol] + Phosphatidylglycerophosphate (ditetradec-7-enoyl, n-C14:1) [periplasm] + Phosphate [cytosol] | several | - | SFxv_0985 | -
Phosphatidylglycerophosphate transport via ABC system (n-C16:0, periplasm) | ATP [cytosol] + H2O [cytosol] + Phosphatidylglycerophosphate (dihexadecanoyl, n-C16:0) [cytosol] => H+ [cytosol] + Phosphatidylglycerophosphate (dihexadecanoyl, n-C16:0) [periplasm] + Phosphate [cytosol] + ADP [cytosol] | several | - | SFxv_0985 | -
Phosphatidylglycerophosphate transport via ABC system (n-C16:1, periplasm) | ATP [cytosol] + H2O [cytosol] + Phosphatidylglycerophosphate (dihexadec-9-enoyl, n-C16:1) [cytosol] => H+ [cytosol] + ADP [cytosol] + Phosphatidylglycerophosphate (dihexadec-9-enoyl, n-C16:1) [periplasm] + Phosphate [cytosol] | several | - | SFxv_0985 | -
Phosphatidylglycerophosphate transport via ABC system (n-C18:0, periplasm) | ATP [cytosol] + H2O [cytosol] + Phosphatidylglycerophosphate (dioctadecanoyl, n-C18:0) [cytosol] => H+ [cytosol] + Phosphate [cytosol] + Phosphatidylglycerophosphate (dioctadecanoyl, n-C18:0) [periplasm] + ADP [cytosol] | several | - | SFxv_0985 | -
Phosphatidylglycerophosphate transport via ABC system (n-C18:1, periplasm) | Phosphatidylglycerophosphate (dioctadec-11-enoyl, n-C18:1) [cytosol] + H2O [cytosol] + ATP [cytosol] => H+ [cytosol] + Phosphatidylglycerophosphate (dioctadec-11-enoyl, n-C18:1) [periplasm] + Phosphate [cytosol] + ADP [cytosol] | several | - | SFxv_0985 | -
Protoheme transport via ABC system (periplasm) | ATP [cytosol] + H2O [cytosol] + Protoheme [cytosol] => H+ [cytosol] + Phosphate [cytosol] + Protoheme [periplasm] + ADP [cytosol] | several | 3.6.3.41 | SFxv_2519 and SFxv_2518 and SFxv_2517 and ccmD and SFxv_2516 | -
L-phenylalanine reversible transport via proton symport (periplasm) | L-Phenylalanine [periplasm] + H+ [periplasm] <=> H+ [cytosol] + L-Phenylalanine [cytosol] | several | - | SFxv_1960 or SFxv_0115 or SFxv_0535 | -
Pantothenate sodium symporter (periplasm) | (R)-Pantothenate [periplasm] + Sodium [periplasm] => Sodium [cytosol] + (R)-Pantothenate [cytosol] | several | - | SFxv_3609 | -
Propanal transport via channel (periplasm) | Propanal [cytosol] <=> Propanal [periplasm] | several | - | - | -
3-phenylpropionate transport via proton symport, reversible (periplasm) | Phenylpropanoate [periplasm] + H+ [periplasm] <=> Phenylpropanoate [cytosol] + H+ [cytosol] | several | - | SFxv_2839 | -
L-Prolinylglycine (Pro-Gly) transport via ABC system (periplasm) | L-Prolinylglycine [periplasm] + H2O [cytosol] + ATP [cytosol] => L-Prolinylglycine [cytosol] + H+ [cytosol] + Phosphate [cytosol] + ADP [cytosol] | several | - | SFxv_3902 and SFxv_3900 and SFxv_3899 and SFxv_3898 and SFxv_3897 | -
L-proline transport via ABC system (periplasm) | ATP [cytosol] + H2O [cytosol] + L-Proline [periplasm] => H+ [cytosol] + L-Proline [cytosol] + Phosphate [cytosol] + ADP [cytosol] | several | - | SFxv_2967 and SFxv_2968 and SFxv_2969 | -
L-proline reversible transport via proton symport (periplasm) | H+ [periplasm] + L-Proline [periplasm] <=> H+ [cytosol] + L-Proline [cytosol] | several | - | SFxv_4486 | -
Putrescine transport via ABC system (periplasm) | ATP [cytosol] + Putrescine [periplasm] + H2O [cytosol] => H+ [cytosol] + Putrescine [cytosol] + Phosphate [cytosol] + ADP [cytosol] | several | 3.6.3.31 | (SFxv_0876 and SFxv_0877 and SFxv_0878 and SFxv_0879) or (SFxv_1281 and SFxv_1280 and SFxv_1279 and SFxv_1278) | -
Putrescine/ornithine antiporter (periplasm) | Putrescine [periplasm] + Ornithine [cytosol] <=> Putrescine [cytosol] + Ornithine [periplasm] | several | - | SFxv_0666 | -
Arginine/ornithine antiporter (periplasm) | L-Arginine [periplasm] + Ornithine [cytosol] <=> L-Arginine [cytosol] + Ornithine [periplasm] | several | - | SFxv_1822 | -
Arginine/agmatine antiport (periplasm) | L-Arginine [periplasm] + Agmatine [cytosol] <=> Agmatine [periplasm] + L-Arginine [cytosol] | several | - | SFxv_4482 | -
L-arginine transport out via proton antiport (cytoplasm to periplasm) | H+ [periplasm] + L-Arginine [cytosol] => H+ [cytosol] + L-Arginine [periplasm] | several | - | SFxv_3187 | -
L-arginine transport via ABC system (periplasm) | H2O [cytosol] + L-Arginine [periplasm] + ATP [cytosol] => H+ [cytosol] + ADP [cytosol] + Phosphate [cytosol] + L-Arginine [cytosol] | several | 3.6.3.21 | (SFxv_2631 and SFxv_2628 and SFxv_2627 and SFxv_2629) or (SFxv_0885 and SFxv_0882 and SFxv_0883 and SFxv_0886 and SFxv_0884) | -
Ornithine transport via ABC system (periplasm) | H2O [cytosol] + Ornithine [periplasm] + ATP [cytosol] => H+ [cytosol] + ADP [cytosol] + Ornithine [cytosol] + Phosphate [cytosol] | several | 3.6.3.21 | SFxv_2631 and SFxv_2628 and SFxv_2627 and SFxv_2629 | -
Putrescine transport in via proton symport | Putrescine [periplasm] + H+ [periplasm] => Putrescine [cytosol] + H+ [cytosol] | several | - | SFxv_1474 or SFxv_0666 | -
Pyridoxamine import | Pyridoxamine [periplasm] => Pyridoxamine [cytosol] | several | - | - | -
Pyridoxine import | Pyridoxine [periplasm] => Pyridoxine [cytosol] | several | - | - | -
Pyridoxal import | Pyridoxal [periplasm] => Pyridoxal [cytosol] | several | - | - | -
Quinate transport (periplasm) | Quinate [periplasm] <=> Quinate [cytosol] | several | - | - | -
L-rhamnose transport via proton symport (periplasm) | L-Rhamnose [periplasm] + H+ [periplasm] => H+ [cytosol] + L-Rhamnose [cytosol] | several | - | SFxv_4343 | -
L-serine reversible transport via proton symport (periplasm) | H+ [periplasm] + L-Serine [periplasm] <=> H+ [cytosol] + L-Serine [cytosol] | several | - | SFxv_3082 or SFxv_3463 | -
L-serine via sodium symport (periplasm) | Sodium [periplasm] + L-Serine [periplasm] => Sodium [cytosol] + L-Serine [cytosol] | several | - | SFxv_3436 | -
Sucrose transport via PEP:Pyr  (periplasm) | Phosphoenolpyruvate [cytosol] + Sucrose [periplasm] => Pyruvate [cytosol] + Sucrose 6-phosphate [cytosol] | several | - | SFxv_2721 and SFxv_2734 and SFxv_2719 and SFxv_2720 | -
D-tartrate transport via proton symport (3 H) (periplasm) | D-tartrate [periplasm] + 3 H+ [periplasm] => 3 H+ [cytosol] + D-tartrate [cytosol] | several | - | SFxv_4474 | -
Taurine transport via ABC system (periplasm) | ATP [cytosol] + H2O [cytosol] + Taurine [periplasm] => H+ [cytosol] + Phosphate [cytosol] + Taurine [cytosol] + ADP [cytosol] | several | 3.6.3.36 | SFxv_0267 and SFxv_0266 and SFxv_0265 | -
Thiol:disulfide reductase (DsbC) | fused thiol:disulfide interchange protein (reduced) [cytosol] + protein disulfide isomerase II (oxidized) [periplasm] => fused thiol:disulfide interchange protein (oxidized) [cytosol] + protein disulfide isomerase II (reduced) [periplasm] | several | - | SFxv_3158 and SFxv_4679 | -
Thiol:disulfide reductase (DsbG) | fused thiol:disulfide interchange protein (reduced) [cytosol] + periplasmic disulfide isomerase/thiol-disulphide oxidase (oxidized) [periplasm] => periplasmic disulfide isomerase/thiol-disulphide oxidase (reduced) [periplasm] + fused thiol:disulfide interchange protein (oxidized) [cytosol] | several | - | SFxv_4679 and SFxv_0576 | -
Thymidine transport in via proton symport (periplasm) | H+ [periplasm] + Thymidine [periplasm] => Thymidine [cytosol] + H+ [cytosol] | several | - | SFxv_2705 or SFxv_3242 | -
Thiamine transport via ABC system (periplasm) | H2O [cytosol] + ATP [cytosol] + Thiamin [periplasm] => H+ [cytosol] + Thiamin [cytosol] + ADP [cytosol] + Phosphate [cytosol] | several | - | SFxv_0065 and SFxv_0064 and SFxv_0063 | -
Thymine transport out via proton antiport (periplasm) | H+ [periplasm] + Thymine [cytosol] => H+ [cytosol] + Thymine [periplasm] | several | - | - | -
L-tryptophan reversible transport via proton symport (periplasm) | H+ [periplasm] + L-Tryptophan [periplasm] <=> H+ [cytosol] + L-Tryptophan [cytosol] | several | - | SFxv_3514 or SFxv_4080 or SFxv_1960 or SFxv_0115 | -
L-tyrosine reversible transport via proton symport (periplasm) | L-Tyrosine [periplasm] + H+ [periplasm] <=> H+ [cytosol] + L-Tyrosine [cytosol] | several | - | SFxv_1960 or SFxv_2181 or SFxv_0115 or SFxv_0535 | -
Uracil transport in via proton symport (periplasm) | H+ [periplasm] + Uracil [periplasm] => Uracil [cytosol] + H+ [cytosol] | several | - | SFxv_2795 | -
URAt2rpp | H+ [periplasm] + Uracil [periplasm] <=> Uracil [cytosol] + H+ [cytosol] | several | - | SFxv_1095 | -
Urea transport via facilitate diffusion (periplasm) | Urea [periplasm] <=> Urea [cytosol] | several | - | SFxv_4366 | -
Uridine transport in via proton symport (periplasm) | H+ [periplasm] + Uridine [periplasm] => H+ [cytosol] + Uridine [cytosol] | several | - | SFxv_2705 or SFxv_3242 | -
L-valine transport via ABC system (periplasm) | ATP [cytosol] + L-Valine [periplasm] + H2O [cytosol] => H+ [cytosol] + L-Valine [cytosol] + Phosphate [cytosol] + ADP [cytosol] | several | - | SFxv_3788 and SFxv_3789 and SFxv_3791 and SFxv_3794 and SFxv_3790 | -
L-valine reversible transport via proton symport (periplasm) | L-Valine [periplasm] + H+ [periplasm] <=> L-Valine [cytosol] + H+ [cytosol] | several | - | SFxv_0378 or (SFxv_2973 and SFxv_2972) | -
Xanthine transport in via proton symport (periplasm) | H+ [periplasm] + Xanthine [periplasm] => Xanthine [cytosol] + H+ [cytosol] | several | - | SFxv_4022 | -
Xanthine reversible transport (periplasm) | Xanthine [periplasm] <=> Xanthine [cytosol] | several | - | - | -
D-xylose transport in via proton symport (periplasm) | H+ [periplasm] + D-Xylose [periplasm] => H+ [cytosol] + D-Xylose [cytosol] | several | - | SFxv_4550 | -
Hexanoate transport via proton symport, reversible (periplasm) | Hexanoate (n-C6:0) [periplasm] + H+ [periplasm] <=> H+ [cytosol] + Hexanoate (n-C6:0) [cytosol] | several | - | - | -
4-hydroxy-L-threonine transport | H+ [periplasm] + 4-Hydroxy-L-threonine [periplasm] <=> H+ [cytosol] + 4-Hydroxy-L-threonine [cytosol] | several | - | SFxv_3463 | -
1-deoxy-d-xyluose transport | H+ [periplasm] + 1-deoxy-D-xylulose [periplasm] => H+ [cytosol] + 1-deoxy-D-xylulose [cytosol] | several | - | - | -
N-Acetyl-D-galactosamine transport via PEP:Pyr PTS  (periplasm) | N-Acetyl-D-galactosamine [periplasm] + Phosphoenolpyruvate [cytosol] => Pyruvate [cytosol] + N Acetyl D galactosamine 6 phosphate [cytosol] | several | - | SFxv_3479 and SFxv_3480 and SFxv_3480 and SFxv_3481 and SFxv_3482 | -
L-arabinose transport via proton symport (periplasm) | H+ [periplasm] + L-Arabinose [periplasm] <=> L-Arabinose [cytosol] + H+ [cytosol] | several | - | SFxv_3125 | -
L-arabinose transport via proton antiport (periplasm) | L-Arabinose [cytosol] + H+ [periplasm] => L-Arabinose [periplasm] + H+ [cytosol] | several | - | SFxv_1756 | -
Lysine/Cadaverine antiporter (periplasm) | L-Lysine [periplasm] + H+ [periplasm] + 1,5-Diaminopentane [cytosol] => L-Lysine [cytosol] + H+ [cytosol] + 1,5-Diaminopentane [periplasm] | several | - | SFxv_4675 | -
L-lysine transport out via proton antiport (cytoplasm to periplasm) | L-Lysine [cytosol] + H+ [periplasm] => H+ [cytosol] + L-Lysine [periplasm] | several | - | SFxv_3187 | -
L-lysine transport via ABC system (periplasm) | L-Lysine [periplasm] + H2O [cytosol] + ATP [cytosol] => H+ [cytosol] + L-Lysine [cytosol] + ADP [cytosol] + Phosphate [cytosol] | several | 3.6.3.21 | SFxv_2631 and SFxv_2628 and SFxv_2627 and SFxv_2629 | -
L-lysine transport in via proton symport (periplasm) | L-Lysine [periplasm] + H+ [periplasm] => L-Lysine [cytosol] + H+ [cytosol] | several | - | SFxv_2474 | -
D-carnitine transport via ABC system (periplasm) | ATP [cytosol] + H2O [cytosol] + D-Carnitine [periplasm] => H+ [cytosol] + D-Carnitine [cytosol] + Phosphate [cytosol] + ADP [cytosol] | several | - | SFxv_2967 and SFxv_2968 and SFxv_2969 | -
D-carnitine outward transport (H+ antiport) | H+ [periplasm] + D-Carnitine [periplasm] <=> H+ [cytosol] + D-Carnitine [cytosol] | several | - | SFxv_4486 | -
L-carnitine/D-carnitine antiporter (periplasm) | D-Carnitine [cytosol] + L-Carnitine [periplasm] => D-Carnitine [periplasm] + L-Carnitine [cytosol] | several | - | SFxv_0038 | -
L-cysteine export via ABC system (cytoplasm to periplasm) | H2O [cytosol] + L-Cysteine [cytosol] + ATP [cytosol] => H+ [cytosol] + ADP [cytosol] + L-Cysteine [periplasm] + Phosphate [cytosol] | several | 3.6.3.21 | SFxv_0915 and SFxv_0916 | -
L-cysteine uptake via ABC system (periplasm) | ATP [cytosol] + H2O [cytosol] + L-Cysteine [periplasm] => H+ [cytosol] + ADP [cytosol] + Phosphate [cytosol] + L-Cysteine [cytosol] | several | 3.6.3.21 | - | -
L-cysteine export via facilitated transport | L-Cysteine [cytosol] => L-Cysteine [periplasm] | several | - | SFxv_2897 or SFxv_1751 | -
Formate transport via proton symport (uptake only, periplasm) | H+ [periplasm] + Formate [periplasm] => H+ [cytosol] + Formate [cytosol] | several | - | SFxv_0974 | -
Formate transport via diffusion (cytoplasm to periplasm) | Formate [cytosol] => Formate [periplasm] | several | - | SFxv_0974 | -
Glutathione export via ABC system (cytoplasm to periplasm) | ATP [cytosol] + H2O [cytosol] + Reduced glutathione [cytosol] => H+ [cytosol] + Reduced glutathione [periplasm] + Phosphate [cytosol] + ADP [cytosol] | several | - | SFxv_0915 and SFxv_0916 | -
Reduced glutathione via ABC system (periplasm) | H2O [cytosol] + ATP [cytosol] + Reduced glutathione [periplasm] => H+ [cytosol] + ADP [cytosol] + Phosphate [cytosol] + Reduced glutathione [cytosol] | several | - | SFxv_0849 and SFxv_0850 and SFxv_0851 and SFxv_0852 | -
Malate transport via proton symport (2 H) (periplasm) | L-Malate [periplasm] + 2 H+ [periplasm] => 2 H+ [cytosol] + L-Malate [cytosol] | several | - | SFxv_3881 | -
L-malate transport out via proton antiport (periplasm) | H+ [periplasm] + L-Malate [cytosol] => H+ [cytosol] + L-Malate [periplasm] | several | - | - | -
Malate transport via proton symport (3 H) (periplasm) | 3 H+ [periplasm] + L-Malate [periplasm] => 3 H+ [cytosol] + L-Malate [cytosol] | several | - | SFxv_4474 or SFxv_4681 | -
Succinate:malate antiporter (periplasm) | Succinate [cytosol] + L-Malate [periplasm] => L-Malate [cytosol] + Succinate [periplasm] | several | - | SFxv_4681 or SFxv_4474 or SFxv_0726 | - Closed in the default model.
Succinate transport via proton symport (2 H) (periplasm) | 2 H+ [periplasm] + Succinate [periplasm] => 2 H+ [cytosol] + Succinate [cytosol] | several | - | SFxv_3881 | -
Succinate:aspartate antiporter (periplasm) | L-Aspartate [periplasm] + Succinate [cytosol] => Succinate [periplasm] + L-Aspartate [cytosol] | several | - | SFxv_4681 or SFxv_4474 or SFxv_0726 | - Closed in the default model.
Succintate transport via proton symport (3 H) (periplasm) | Succinate [periplasm] + 3 H+ [periplasm] => 3 H+ [cytosol] + Succinate [cytosol] | several | - | SFxv_4474 or SFxv_4681 | -
Succinate transport out via proton antiport (periplasm) | Succinate [cytosol] + H+ [periplasm] => H+ [cytosol] + Succinate [periplasm] | several | - | - | -
Tartrate/succinate antiporter (periplasm) | Succinate [cytosol] + L-tartrate [periplasm] <=> L-tartrate [cytosol] + Succinate [periplasm] | several | - | SFxv_3409 | -
Succinate:fumarate antiporter (periplasm) | Succinate [cytosol] + Fumarate [periplasm] => Succinate [periplasm] + Fumarate [cytosol] | several | - | SFxv_4474 or SFxv_0726 or SFxv_4681 | - Closed in the default model.
Succinate:D-tartrate antiporter (periplasm) | Succinate [cytosol] + D-tartrate [periplasm] => Succinate [periplasm] + D-tartrate [cytosol] | several | - | SFxv_4474 | - Closed in the default model.
Melibiose transport in via symport (periplasm) | H+ [periplasm] + Melibiose [periplasm] => H+ [cytosol] + Melibiose [cytosol] | several | - | SFxv_4477 | -
Melibiose transport in via antiport (periplasm) | H+ [periplasm] + Melibiose [cytosol] => H+ [cytosol] + Melibiose [periplasm] | several | - | SFxv_1756 | -
Spermidine transport via ABC system (periplasm) | ATP [cytosol] + Spermidine [periplasm] + H2O [cytosol] => H+ [cytosol] + Spermidine [cytosol] + Phosphate [cytosol] + ADP [cytosol] | several | 3.6.3.31 | SFxv_1281 and SFxv_1280 and SFxv_1279 and SFxv_1278 | -
Spermidine transport out via proton antiport (periplasm) | Spermidine [cytosol] + H+ [periplasm] => H+ [cytosol] + Spermidine [periplasm] | several | - | SFxv_1816 and SFxv_1817 | -
L-threonine transport via ABC system (periplasm) | H2O [cytosol] + L-Threonine [periplasm] + ATP [cytosol] => H+ [cytosol] + ADP [cytosol] + Phosphate [cytosol] + L-Threonine [cytosol] | several | - | SFxv_3788 and SFxv_3789 and SFxv_3791 and SFxv_3794 and SFxv_3790 | -
L-threonine efflux transport via proton antiport (periplasm) | H+ [periplasm] + L-Threonine [cytosol] => H+ [cytosol] + L-Threonine [periplasm] | several | - | SFxv_0832 or SFxv_4252 | -
L-threonine reversible transport via proton symport (periplasm) | H+ [periplasm] + L-Threonine [periplasm] <=> L-Threonine [cytosol] + H+ [cytosol] | several | - | SFxv_3463 | -
L-threonine  via sodium symport (periplasm) | Sodium [periplasm] + L-Threonine [periplasm] => Sodium [cytosol] + L-Threonine [cytosol] | several | - | SFxv_3436 | -
D-arabinose transport via proton symport (periplasm) | H+ [periplasm] + D-Arabinose [periplasm] <=> H+ [cytosol] + D-Arabinose [cytosol] | several | - | SFxv_3125 | -
D-arabinose transport via proton antiport (periplasm) | H+ [periplasm] + D-Arabinose [cytosol] => H+ [cytosol] + D-Arabinose [periplasm] | several | - | SFxv_1756 | -

Subsystem: Transport, Inner Membrane